Generated by homology with MetaCyc database (JunGeng/Microbiota-D3): CDP-diacylglycerol biosynthesis II
Organism: Lactobacillus gasseri ATCC 33323 = JCM 1131
3 reactions and 3 genes.

reaction | equation | compartment | EC | gene rule | PMID
glycerol-3-phosphate dehydrogenase | glycerone phosphate + NADH-P-OR-NOP + H+ → sn-glycerol 3-phosphate + NAD(P)+ | system | 1.1.1.94 | LGAS_RS06510 [WP_003646997.1] | -
1-acylglycerol-3-phosphate acyltransferase;lysophosphatidate acyltransferase;acyl-[acp]:1-acyl-sn-glycerol-3-phosphate 2-O-acyltransferase;1-acyl-sn-gylcerol-3-phosphate acyl transferase | Acyl-[acyl-carrier protein] + ACYL-SN-GLYCEROL-3P → Acyl carrier protein + 1-acyl-2-hexadecenoyl-sn-glycero-3-phosphate | system | 2.3.1.51 | LGAS_RS03930 [WP_003647492.1] | -
phosphatidate cytidylyltransferase;CTP:phosphatidate cytidyltransferase;CDP-diacylglycerol synthase | CTP + 1-acyl-2-hexadecenoyl-sn-glycero-3-phosphate + H+ → CDP-DAG + diphosphate | system | 2.7.7.41 | LGAS_RS03965 [WP_003647485.1] | -

Genes: LGAS_RS06510, LGAS_RS03965, LGAS_RS03930